Path2Models BMID000000141869: Fatty acid biosynthesis
Organism: Desulfurococcus mucosus (strain ATCC 35584 / DSM 2162 / JCM 9187 / O7/1)
8 reactions and 1 gene.
The model assigns no subsystems; reactions are grouped by the KEGG pathway of their KEGG reaction, so a group may be only a fragment of its pathway. Arrows are two-way because the pipeline did not curate directions.

1. R07763 (MNXR192_i), EC 1.1.1.100
   H(+) + 3-Oxostearoyl-[acp] + NADPH <=> 3-Hydroxyoctadecanoyl-[acp] + NADP(+)  (intracellular)
   Genes: DESMU_RS00130

2. (3R)-3-Hydroxypalmitoyl-[acyl-carrier-protein]:NADP+ oxidoreductase (MNXR190_i), EC 1.1.1.100, 2.3.1.85, 2.3.1.86
   H(+) + 3-oxopalmitoyl-[acyl-carrier protein] + NADPH <=> (3R)-3-Hydroxypalmitoyl-[acyl-carrier protein] + NADP(+)  (intracellular)
   Genes: DESMU_RS00130

3. (3R)-3-Hydroxytetradecanoyl-[acyl-carrier-protein]:NADP+ oxidoreductase (MNXR188_i), EC 1.1.1.100, 2.3.1.85, 2.3.1.86
   H(+) + 3-Oxotetradecanoyl-[acp] + NADPH <=> (3R)-3-Hydroxytetradecanoyl-[acyl-carrier protein] + NADP(+)  (intracellular)
   Genes: DESMU_RS00130

4. (3R)-3-Hydroxydodecanoyl-[acyl-carrier-protein]:NADP+ oxidoreductase (MNXR186_i), EC 1.1.1.100, 2.3.1.85, 2.3.1.86
   H(+) + 3-Oxododecanoyl-[acp] + NADPH <=> (R)-3-Hydroxydodecanoyl-[acp] + NADP(+)  (intracellular)
   Genes: DESMU_RS00130

5. (3R)-3-Hydroxydecanoyl-[acyl-carrier-protein]:NADP+ oxidoreductase (MNXR185_i), EC 1.1.1.100, 2.3.1.85, 2.3.1.86
   H(+) + 3-Oxodecanoyl-[acp] + NADPH <=> (3R)-3-Hydroxydecanoyl-[acyl-carrier protein] + NADP(+)  (intracellular)
   Genes: DESMU_RS00130

6. (3R)-3-Hydroxyoctanoyl-[acyl-carrier-protein]:NADP+ oxidoreductase (MNXR196_i), EC 1.1.1.100, 2.3.1.85, 2.3.1.86
   H(+) + 3-Oxooctanoyl-[acp] + NADPH <=> (3R)-3-Hydroxyoctanoyl-[acyl-carrier protein] + NADP(+)  (intracellular)
   Genes: DESMU_RS00130

7. (3R)-3-Hydroxyhexanoyl-[acyl-carrier-protein]:NADP+ oxidoreductase (MNXR195_i), EC 1.1.1.100, 2.3.1.85, 2.3.1.86
   H(+) + 3-Oxohexanoyl-[acp] + NADPH <=> (R)-3-Hydroxyhexanoyl-[acp] + NADP(+)  (intracellular)
   Genes: DESMU_RS00130

8. (3R)-3-Hydroxybutanoyl-[acyl-carrier protein]:NADP+ oxidoreductase (MNXR15709_i), EC 1.1.1.100, 2.3.1.85, 2.3.1.86
   H(+) + acetoacetyl-[acyl-carrier protein] + NADPH <=> NADP(+) + (3R)-3-Hydroxybutanoyl-[acyl-carrier protein]  (intracellular)
   Genes: DESMU_RS00130